One subsystem of Lactobacillus rhamnosus strain BPL15 (Tjmoutinho/Lactobacillus), a genome-scale metabolic model of Lacticaseibacillus rhamnosus: 7 reactions and 9 genes.
The model file names no subsystems; reactions are grouped by the subsystem or pathway that their identifiers have in BiGG, VMH, KEGG or MetaCyc, so a group may be only a fragment of its pathway.

1. ATP:thiamine diphosphotransferase, EC 2.7.6.2
   ATP + Thiamin <=> AMP + TPP + H+  (cytosol)
   Genes: 47715__SBML_DOTwSBML_DOT__peg_._2107

2. ATP:thiamin-phosphate phosphotransferase, EC 2.7.4.16
   ATP + H+ + Thiamine phosphate <=> ADP + TPP  (cytosol)
   Genes: 47715__SBML_DOTwSBML_DOT__peg_._2695

3. Thiamin hydrolase, EC 3.5.99.2
   H2O + Thiamin => H+ + Toxopyrimidine + 4-Methyl-5--2-hydroxyethyl-thiazole  (cytosol)
   Genes: 47715__SBML_DOTwSBML_DOT__peg_._461 or 47715__SBML_DOTwSBML_DOT__peg_._861

4. ATP:4-amino-5-hydroxymethyl-2-methylpyrimidine 5-phosphotransferase, EC 2.7.1.49
   ATP + Toxopyrimidine <=> ADP + H+ + 4-Amino-5-phosphomethyl-2-methylpyrimidine  (cytosol)
   Genes: 47715__SBML_DOTwSBML_DOT__peg_._149 or 47715__SBML_DOTwSBML_DOT__peg_._456

5. ATP:4-amino-2-methyl-5-phosphomethylpyrimidine phosphotransferase, EC 2.7.4.7
   ATP + H+ + 4-Amino-5-phosphomethyl-2-methylpyrimidine <=> ADP + 4-Amino-2-methyl-5-diphosphomethylpyrimidine  (cytosol)
   Genes: 47715__SBML_DOTwSBML_DOT__peg_._149 or 47715__SBML_DOTwSBML_DOT__peg_._456

6. 2-methyl-4-amino-5-hydroxymethylpyrimidine-diphosphate:4-methyl-5-(2-phosphoethyl)-thiazole 2-methyl-4-aminopyridine-5-methenyltransferase, EC 2.5.1.3
   4-Methyl-5--2-phosphoethyl-thiazole + 4-Amino-2-methyl-5-diphosphomethylpyrimidine <=> PPi + Thiamine phosphate  (cytosol)
   Genes: 47715__SBML_DOTwSBML_DOT__peg_._457

7. ATP:4-methyl-5-(2-hydroxyethyl)-thiazole 2-phosphotransferase, EC 2.7.1.50
   ATP + 4-Methyl-5--2-hydroxyethyl-thiazole <=> ADP + H+ + 4-Methyl-5--2-phosphoethyl-thiazole  (cytosol)
   Genes: 47715__SBML_DOTwSBML_DOT__peg_._458 or 47715__SBML_DOTwSBML_DOT__peg_._459

Genes: 47715__SBML_DOTwSBML_DOT__peg_._457, 47715__SBML_DOTwSBML_DOT__peg_._149, 47715__SBML_DOTwSBML_DOT__peg_._456, 47715__SBML_DOTwSBML_DOT__peg_._2107, 47715__SBML_DOTwSBML_DOT__peg_._461, 47715__SBML_DOTwSBML_DOT__peg_._861, 47715__SBML_DOTwSBML_DOT__peg_._458, 47715__SBML_DOTwSBML_DOT__peg_._459, 47715__SBML_DOTwSBML_DOT__peg_._2695

Subsystem: Thiamine metabolism